One subsystem of 574093.3 (emmamglass/PATHGENN), a genome-scale metabolic model of Streptococcus pneumoniae AP200: 18 reactions and 19 genes.
The model file names no subsystems; reactions are grouped by the subsystem or pathway that their identifiers have in BiGG, VMH, KEGG or MetaCyc, so a group may be only a fragment of its pathway.
Identifiers like snt:SPT_1266 are KEGG genes, often of other species, which seem to stand in for this genome's matching genes.

1. 1-pyrroline-5-carboxylate reductase, EC 1.5.1.2
   L-Proline + NADP <=> 1-Pyrroline-5-carboxylate + NADPH + 2 H+  (cytosol)
   Genes: snt:SPT_1266 or fpla:A4U99_07255

2. 1-pyrroline-5-carboxylate reductase, EC 1.5.1.2
   NAD + L-Proline <=> NADH + 2 H+ + 1-Pyrroline-5-carboxylate  (cytosol)
   Genes: snt:SPT_1266 or fpla:A4U99_07255

3. HPROa, EC 1.5.1.2
   trans-4-Hydroxy-L-proline + NAD <=> 3-Hydroxy-L-1-pyrroline-5-carboxylate + NADH + 2 H+  (cytosol)
   Genes: snt:SPT_1266 or fpla:A4U99_07255

4. L-hydroxyproline dehydrogenase (NADP), EC 1.5.1.2
   NADP + trans-4-Hydroxy-L-proline <=> NADPH + 2 H+ + 3-Hydroxy-L-1-pyrroline-5-carboxylate  (cytosol)
   Genes: snt:SPT_1266 or fpla:A4U99_07255

5. 4-Guanidinobutanamide amidohydrolase, EC 3.5.1.4
   4-Guanidinobutanamide + H2O => 4-Guanidinobutanoate + NH3  (cytosol)
   Genes: vei:Veis_0353 or lagg:B0E33_10030 or fbt:D770_25305

6. ATP-L-glutamate 5-phosphotransferase, EC 2.7.2.11
   ATP + L-Glutamate <=> L-Glutamyl 5-phosphate + ADP  (cytosol)
   Genes: sjj:SPJ_0871

7. Glutamate-5-Semialdehyde Dehydrogenase, Glyoxysome, EC 1.2.1.41
   NADPH + H+ + L-Glutamyl 5-phosphate => L-Glutamate5-semialdehyde + NADP + Phosphate  (cytosol)
   Genes: snp:SPAP_0964

8. Amino-Acid N-Acetyltransferase, EC 2.3.1.1
   Acetyl-CoA + L-Glutamate => N-Acetyl-L-glutamate + CoA + H+  (cytosol)
   Genes: vas:GT360_16340

9. Creatinine amidohydrolase, EC 3.5.2.10
   Creatinine + H2O <=> Creatine  (cytosol)
   Genes: crs:FQB35_12790

10. Urea-1-carboxylate amidohydrolase, EC 3.5.1.54
   Allophanate + H2O + 3 H+ => 2 CO2 + 2 NH3  (cytosol)
   Genes: ndp:E2C04_14660

11. carboxyspermidine carboxy-lyase (spermidine-forming), EC 4.1.1.-, 4.1.1.96
   (2S)-2-amino-5-[(3-aminopropyl)amino]pentanoate + H+ => Spermidine + CO2  (cytosol)
   Genes: spx:SPG_0846

12. carboxynorspermidine carboxy-lyase (norspermidine-forming), EC 4.1.1.-, 4.1.1.96
   (2S)-2-amino-4-[(3-aminopropyl)amino]butanoate + H+ => Bis(3-aminopropyl)amine + CO2  (cytosol)
   Genes: spx:SPG_0846

13. Carbamoyl-phosphate:L-ornithine carbamoyltransferase, EC 2.1.3.3
   Ornithine + Carbamoylphosphate => Citrulline + Phosphate + H+  (cytosol)
   Genes: spn:SP_2150

14. ARGDC, EC 4.1.1.19
   L-Arginine + H+ <=> CO2 + Agmatine  (cytosol)
   Genes: snp:SPAP_0947

15. AGMATINE-DEIMINASE-RXN, EC 3.5.3.12
   Agmatine + H2O => NH3 + N-Carbamoylputrescine  (cytosol)
   Genes: spv:SPH_1030

16. N-Carbamoylputrescine amidohydrolase, EC 3.5.1.53
   N-Carbamoylputrescine + H2O + 2 H+ => CO2 + NH3 + Putrescine  (cytosol)
   Genes: spn:SP_0922

17. Acetyl-Coa:Putrescine N-Acetyltransferase, EC 2.3.1.57
   Putrescine + Acetyl-CoA => N-Acetylputrescine + CoA + H+  (cytosol)
   Genes: fno:Fnod_1206 or snp:SPAP_1179 or pseo:OM33_17235

18. ARGININE-DEIMINASE-RXN, EC 3.5.3.6
   H2O + L-Arginine => NH3 + Citrulline  (cytosol)
   Genes: snp:SPAP_2197

Subsystem: Arginine and proline metabolism